A KEGG organism pathway
Organism: Rubrivivax benzoatilyticus (Prokaryotes > Bacteria > Betaproteobacteria > Rubrivivax)
Derived from the reference map by orthology, which does not show that the pathway is active here.

Reaction sequence 1
1. CO2 + D-Ribulose 1,5-bisphosphate => 3-Phospho-D-glycerate. D-Ribulose 1,5-bisphosphate + CO2 + H2O <=> 2 3-Phospho-D-glycerate (R00024, EC 4.1.1.39). Catalysed by ribulose-bisphosphate carboxylase large chain: rbcL (RBXJA2T_00355), rbcL (RBXJA2T_18708); ribulose-bisphosphate carboxylase small chain: RBXJA2T_00360, RBXJA2T_18703.
2. 3-Phospho-D-glycerate <=> 3-Phospho-D-glyceroyl phosphate. ATP + 3-Phospho-D-glycerate <=> ADP + 3-Phospho-D-glyceroyl phosphate (R01512, EC 2.7.2.3). Catalysed by phosphoglycerate kinase: RBXJA2T_06250.
3. 3-Phospho-D-glyceroyl phosphate <=> D-Glyceraldehyde 3-phosphate. D-Glyceraldehyde 3-phosphate + Orthophosphate + NAD+ <=> 3-Phospho-D-glyceroyl phosphate + NADH + H+ (R01061, EC 1.2.1.12). Catalysed by glyceraldehyde 3-phosphate dehydrogenase (phosphorylating): RBXJA2T_02647.
4. D-Glyceraldehyde 3-phosphate <=> Glycerone phosphate (R01015, EC 5.3.1.1). Catalysed by triosephosphate isomerase (TIM): tpiA (RBXJA2T_12667).
5. D-Glyceraldehyde 3-phosphate + Glycerone phosphate <=> D-Fructose 1,6-bisphosphate. D-Fructose 1,6-bisphosphate <=> Glycerone phosphate + D-Glyceraldehyde 3-phosphate (R01068, EC 4.1.2.13). Catalysed by fructose-bisphosphate aldolase, class II: RBXJA2T_06270, RBXJA2T_18668.
6. D-Fructose 1,6-bisphosphate => D-Fructose 6-phosphate. D-Fructose 1,6-bisphosphate + H2O <=> D-Fructose 6-phosphate + Orthophosphate (R00762, EC 3.1.3.11). Catalysed by fructose-1,6-bisphosphatase I / sedoheptulose-1,7-bisphosphatase: RBXJA2T_18688; fructose-1,6-bisphosphatase I: RBXJA2T_05818.
7. D-Fructose 6-phosphate + D-Glyceraldehyde 3-phosphate <=> D-Erythrose 4-phosphate + D-Xylulose 5-phosphate (R01067, EC 2.2.1.1). Catalysed by transketolase: RBXJA2T_02652, RBXJA2T_18678.
8. D-Erythrose 4-phosphate + Glycerone phosphate => Sedoheptulose 1,7-bisphosphate. Sedoheptulose 1,7-bisphosphate <=> Glycerone phosphate + D-Erythrose 4-phosphate (R01829, EC 4.1.2.13). Catalysed by fructose-bisphosphate aldolase, class II: RBXJA2T_06270, RBXJA2T_18668.
9. From the product of step 7: D-Erythrose 4-phosphate + D-Fructose 6-phosphate <=> Sedoheptulose 7-phosphate + D-Glyceraldehyde 3-phosphate. Sedoheptulose 7-phosphate + D-Glyceraldehyde 3-phosphate <=> D-Erythrose 4-phosphate + D-Fructose 6-phosphate (R08575, EC 2.2.1.2). Catalysed by transaldolase: RBXJA2T_15378.
10. From the product of step 8: Sedoheptulose 1,7-bisphosphate => Sedoheptulose 7-phosphate. Sedoheptulose 1,7-bisphosphate + H2O <=> Sedoheptulose 7-phosphate + Orthophosphate (R01845, EC 3.1.3.11, 3.1.3.37). Catalysed by fructose-1,6-bisphosphatase I / sedoheptulose-1,7-bisphosphatase: RBXJA2T_18688.
11. Sedoheptulose 7-phosphate + D-Glyceraldehyde 3-phosphate <=> D-Ribose 5-phosphate + D-Xylulose 5-phosphate (R01641, EC 2.2.1.1). Catalysed by transketolase: RBXJA2T_02652, RBXJA2T_18678.
12. D-Ribose 5-phosphate <=> D-Ribulose 5-phosphate (R01056, EC 5.3.1.6). Catalysed by ribose 5-phosphate isomerase A: RBXJA2T_00430.
13. From the product of step 11: D-Xylulose 5-phosphate <=> D-Ribulose 5-phosphate. D-Ribulose 5-phosphate <=> D-Xylulose 5-phosphate (R01529, EC 5.1.3.1). Catalysed by ribulose-phosphate 3-epimerase: RBXJA2T_03196, RBXJA2T_18698.
14. D-Ribulose 5-phosphate => D-Ribulose 1,5-bisphosphate. ATP + D-Ribulose 5-phosphate <=> ADP + D-Ribulose 1,5-bisphosphate (R01523, EC 2.7.1.19). Catalysed by phosphoribulokinase: RBXJA2T_18683.

Reaction sequence 2
1. alpha-D-Glucose => alpha-D-Glucose 6-phosphate. ATP + alpha-D-Glucose <=> ADP + alpha-D-Glucose 6-phosphate (R01786, EC 2.7.1.2). Catalysed by glucokinase: RBXJA2T_07368, RBXJA2T_07373.
2. alpha-D-Glucose 6-phosphate <=> D-Fructose 6-phosphate (R13199, EC 5.3.1.9). Catalysed by glucose-6-phosphate isomerase: pgi (RBXJA2T_15383).
3. D-Fructose 6-phosphate => D-Fructose 1,6-bisphosphate. ATP + D-Fructose 6-phosphate <=> ADP + D-Fructose 1,6-bisphosphate (R00756, EC 2.7.1.11). Catalysed by ATP-dependent phosphofructokinase / diphosphate-dependent phosphofructokinase: RBXJA2T_14491, RBXJA2T_16767.
4. D-Fructose 1,6-bisphosphate <=> Glycerone phosphate + D-Glyceraldehyde 3-phosphate. Reaction R01068 (RBXJA2T_06270, RBXJA2T_18668), as in step 5 of reaction sequence 1.
5. Glycerone phosphate <=> D-Glyceraldehyde 3-phosphate. Reaction R01015 (tpiA), as in step 4 of reaction sequence 1.
6. D-Glyceraldehyde 3-phosphate <=> 3-Phospho-D-glyceroyl phosphate. Reaction R01061 (RBXJA2T_02647), as in step 3 of reaction sequence 1.
7. 3-Phospho-D-glyceroyl phosphate <=> 3-Phospho-D-glycerate. Reaction R01512 (RBXJA2T_06250), as in step 2 of reaction sequence 1.
8. 3-Phospho-D-glycerate <=> 2-Phospho-D-glycerate. 2-Phospho-D-glycerate <=> 3-Phospho-D-glycerate (R01518, EC 5.4.2.11). Catalysed by 2,3-bisphosphoglycerate-dependent phosphoglycerate mutase: RBXJA2T_00150; 2,3-bisphosphoglycerate-dependent phosphoglycerate mutase: RBXJA2T_13364, RBXJA2T_16352.
9. 2-Phospho-D-glycerate <=> Phosphoenolpyruvate. 2-Phospho-D-glycerate <=> Phosphoenolpyruvate + H2O (R00658, EC 4.2.1.11). Catalysed by enolase 1/2/3: RBXJA2T_12387.
10. Phosphoenolpyruvate => Pyruvate. ATP + Pyruvate <=> ADP + Phosphoenolpyruvate (R00200, EC 2.7.1.40). Catalysed by pyruvate kinase: RBXJA2T_06260, RBXJA2T_15792.

Reaction sequence 3
1. Acetyl-CoA + Oxaloacetate <=> Citrate. Citrate + CoA <=> Acetyl-CoA + H2O + Oxaloacetate (R00351, EC 2.3.3.1). Catalysed by citrate synthase: gltA (RBXJA2T_09894).
2. Citrate => Isocitrate. Citrate <=> cis-Aconitate + H2O (R01325, EC 4.2.1.3). Catalysed by aconitate hydratase 2 / 2-methylisocitrate dehydratase: RBXJA2T_09939; aconitate hydratase A / 2-methylisocitrate dehydratase: RBXJA2T_01525. Then: Isocitrate <=> cis-Aconitate + H2O (R01900, EC 4.2.1.3). Catalysed by aconitate hydratase 2 / 2-methylisocitrate dehydratase: RBXJA2T_09939; aconitate hydratase A / 2-methylisocitrate dehydratase: RBXJA2T_01525. Alternatively: Citrate <=> Isocitrate (R01324, EC 4.2.1.3). Catalysed by aconitate hydratase 2 / 2-methylisocitrate dehydratase: RBXJA2T_09939; aconitate hydratase A / 2-methylisocitrate dehydratase: RBXJA2T_01525.
3. Isocitrate => 2-Oxoglutarate. Isocitrate + NADP+ <=> Oxalosuccinate + NADPH + H+ (R01899, EC 1.1.1.42). Catalysed by isocitrate dehydrogenase: RBXJA2T_10419. Then: Oxalosuccinate <=> 2-Oxoglutarate + CO2 (R00268, EC 1.1.1.42). Catalysed by isocitrate dehydrogenase: RBXJA2T_10419. Alternatively: Isocitrate + NADP+ <=> 2-Oxoglutarate + CO2 + NADPH + H+ (R00267, EC 1.1.1.42). Catalysed by isocitrate dehydrogenase: RBXJA2T_10419.
4. 2-Oxoglutarate + Enzyme N6-(lipoyl)lysine => [Dihydrolipoyllysine-residue succinyltransferase] S-succinyldihydrolipoyllysine. 2-Oxoglutarate + Thiamin diphosphate <=> 3-Carboxy-1-hydroxypropyl-ThPP + CO2 (R00621, EC 1.2.4.2). Catalysed by 2-oxoglutarate dehydrogenase E1 component: sucA (RBXJA2T_19061). Then: 3-Carboxy-1-hydroxypropyl-ThPP + Enzyme N6-(lipoyl)lysine <=> [Dihydrolipoyllysine-residue succinyltransferase] S-succinyldihydrolipoyllysine + Thiamin diphosphate (R03316, EC 1.2.4.2). Catalysed by 2-oxoglutarate dehydrogenase E1 component: sucA. Alternatively: 2-Oxoglutarate + Enzyme N6-(lipoyl)lysine <=> [Dihydrolipoyllysine-residue succinyltransferase] S-succinyldihydrolipoyllysine + CO2 (R01700, EC 1.2.4.2). Catalysed by 2-oxoglutarate dehydrogenase E1 component: sucA.
5. [Dihydrolipoyllysine-residue succinyltransferase] S-succinyldihydrolipoyllysine => Succinyl-CoA + Enzyme N6-(dihydrolipoyl)lysine. Succinyl-CoA + Enzyme N6-(dihydrolipoyl)lysine <=> CoA + [Dihydrolipoyllysine-residue succinyltransferase] S-succinyldihydrolipoyllysine (R02570, EC 2.3.1.61). Catalysed by 2-oxoglutarate dehydrogenase E2 component (dihydrolipoamide succinyltransferase): RBXJA2T_08003.
6. Enzyme N6-(dihydrolipoyl)lysine => Enzyme N6-(lipoyl)lysine. Enzyme N6-(dihydrolipoyl)lysine + NAD+ <=> Enzyme N6-(lipoyl)lysine + NADH + H+ (R07618, EC 1.8.1.4). Catalysed by dihydrolipoyl dehydrogenase: RBXJA2T_08013, RBXJA2T_08200.
7. Succinyl-CoA <=> Succinate. ATP + Succinate + CoA <=> ADP + Orthophosphate + Succinyl-CoA (R00405, EC 6.2.1.5). Catalysed by succinyl-CoA synthetase alpha subunit: RBXJA2T_09884, RBXJA2T_13514; succinyl-CoA synthetase beta subunit: sucC (RBXJA2T_09879), sucC (RBXJA2T_13519). Alternatively: Succinyl-CoA + Acetate <=> Acetyl-CoA + Succinate (R10343, EC 2.8.3.18). Catalysed by succinyl-CoA:acetate CoA-transferase: RBXJA2T_10099.
8. Succinate <=> Fumarate. Quinone + Succinate <=> Hydroquinone + Fumarate (R02164, EC 1.3.5.1). Catalysed by succinate dehydrogenase flavoprotein subunit: RBXJA2T_09909; succinate dehydrogenase iron-sulfur subunit: RBXJA2T_09904; succinate dehydrogenase cytochrome b subunit: RBXJA2T_09919; succinate dehydrogenase membrane anchor subunit: RBXJA2T_09914; succinate dehydrogenase flavoprotein subunit: RBXJA2T_17047; succinate dehydrogenase iron-sulfur subunit: RBXJA2T_17052; succinate dehydrogenase subunit C: RBXJA2T_17057; succinate dehydrogenase subunit D: RBXJA2T_17062.
9. Fumarate <=> (S)-Malate. (S)-Malate <=> Fumarate + H2O (R01082, EC 4.2.1.2). Catalysed by fumarate hydratase, class I: RBXJA2T_05893.
10. (S)-Malate <=> Oxaloacetate. (S)-Malate + NAD+ <=> Oxaloacetate + NADH + H+ (R00342, EC 1.1.1.37). Catalysed by malate dehydrogenase: RBXJA2T_09929.

Reaction sequence 4
1. Acetyl-CoA + Oxaloacetate <=> Citrate. Reaction R00351 (gltA), as in step 1 of reaction sequence 3.
2. Citrate => cis-Aconitate. Reaction R01325 (RBXJA2T_09939, RBXJA2T_01525), as in step 2 of reaction sequence 3.
3. cis-Aconitate => Isocitrate. Reaction R01900 (RBXJA2T_09939, RBXJA2T_01525), as in step 2 of reaction sequence 3.
4. Isocitrate => Glyoxylate. Isocitrate <=> Succinate + Glyoxylate (R00479, EC 4.1.3.1). Catalysed by isocitrate/methylisocitrate lyase: RBXJA2T_08565.
5. Acetyl-CoA + Glyoxylate <=> (S)-Malate. (S)-Malate + CoA <=> Acetyl-CoA + H2O + Glyoxylate (R00472, EC 2.3.3.9). Catalysed by malate synthase: RBXJA2T_00704.
6. (S)-Malate <=> Oxaloacetate. Reaction R00342 (RBXJA2T_09929), as in step 10 of reaction sequence 3.

Reaction sequence 5
1. Glycine + Lipoylprotein <=> [Protein]-S8-aminomethyldihydrolipoyllysine + CO2 (R03425, EC 1.4.4.2). Catalysed by glycine cleavage system P protein (glycine dehydrogenase): RBXJA2T_12892.
2. [Protein]-S8-aminomethyldihydrolipoyllysine + Tetrahydrofolate <=> Dihydrolipoylprotein + 5,10-Methylenetetrahydrofolate + Ammonia (R04125, EC 2.1.2.10). Catalysed by glycine cleavage system T protein (aminomethyltransferase): RBXJA2T_12902.
3. Dihydrolipoylprotein => Lipoylprotein. Dihydrolipoylprotein + NAD+ <=> Lipoylprotein + NADH + H+ (R03815, EC 1.8.1.4). Catalysed by dihydrolipoyl dehydrogenase: RBXJA2T_08013, RBXJA2T_08200.
4. From the substrate of step 2: Glycine + Tetrahydrofolate => Ammonia + 5,10-Methylenetetrahydrofolate. Glycine + Tetrahydrofolate + NAD+ <=> 5,10-Methylenetetrahydrofolate + Ammonia + CO2 + NADH + H+ (R01221, EC 1.4.1.27). Catalysed by glycine cleavage system P protein (glycine dehydrogenase): RBXJA2T_12892; dihydrolipoyl dehydrogenase: RBXJA2T_08013, RBXJA2T_08200; glycine cleavage system T protein (aminomethyltransferase): RBXJA2T_12902; glycine cleavage system H protein: RBXJA2T_12897.

Reaction sequence 6
1. 3-Phospho-D-glycerate => 3-Phosphonooxypyruvate. 3-Phospho-D-glycerate + NAD+ <=> 3-Phosphonooxypyruvate + NADH + H+ (R01513, EC 1.1.1.95). Catalysed by D-3-phosphoglycerate dehydrogenase / 2-oxoglutarate reductase: RBXJA2T_12919.
2. 3-Phosphonooxypyruvate => O-Phospho-L-serine. O-Phospho-L-serine + 2-Oxoglutarate <=> 3-Phosphonooxypyruvate + L-Glutamate (R04173, EC 2.6.1.52). Catalysed by phosphoserine aminotransferase: RBXJA2T_10044.
3. O-Phospho-L-serine => L-Serine. O-Phospho-L-serine + H2O <=> L-Serine + Orthophosphate (R00582, EC 3.1.3.3). Catalysed by phosphoserine phosphatase: RBXJA2T_03369; phosphoserine / homoserine phosphotransferase: thrH (RBXJA2T_13009).

Reaction sequence 7
1. Pyruvate + Thiamin diphosphate => 2-(alpha-Hydroxyethyl)thiamine diphosphate. Pyruvate + Thiamin diphosphate <=> 2-(alpha-Hydroxyethyl)thiamine diphosphate + CO2 (R00014, EC 1.2.4.1). Catalysed by pyruvate dehydrogenase E1 component: aceE (RBXJA2T_04798), RBXJA2T_11241.
2. 2-(alpha-Hydroxyethyl)thiamine diphosphate + Enzyme N6-(lipoyl)lysine <=> [Dihydrolipoyllysine-residue acetyltransferase] S-acetyldihydrolipoyllysine + Thiamin diphosphate (R03270, EC 1.2.4.1). Catalysed by pyruvate dehydrogenase E1 component: aceE, RBXJA2T_11241.
3. [Dihydrolipoyllysine-residue acetyltransferase] S-acetyldihydrolipoyllysine => Acetyl-CoA + Enzyme N6-(dihydrolipoyl)lysine. Acetyl-CoA + Enzyme N6-(dihydrolipoyl)lysine <=> CoA + [Dihydrolipoyllysine-residue acetyltransferase] S-acetyldihydrolipoyllysine (R02569, EC 2.3.1.12). Catalysed by pyruvate dehydrogenase E2 component (dihydrolipoyllysine-residue acetyltransferase): RBXJA2T_08195.
* Alternative to steps 1-3: Pyruvate => Acetyl-CoA. Pyruvate + CoA + NAD+ <=> Acetyl-CoA + CO2 + NADH + H+ (R00209, EC 1.2.1.104). Catalysed by pyruvate dehydrogenase E1 component: aceE, RBXJA2T_11241; dihydrolipoyl dehydrogenase: RBXJA2T_08013, RBXJA2T_08200; pyruvate dehydrogenase E2 component (dihydrolipoyllysine-residue acetyltransferase): RBXJA2T_08195. Alternatively: 2 Reduced ferredoxin + Acetyl-CoA + CO2 + 2 H+ <=> 2 Oxidized ferredoxin + Pyruvate + CoA (R01196, EC 1.2.7.1). Catalysed by pyruvate ferredoxin oxidoreductase alpha subunit: RBXJA2T_19416; pyruvate ferredoxin oxidoreductase beta subunit: RBXJA2T_19421; pyruvate ferredoxin oxidoreductase gamma subunit: RBXJA2T_19411; pyruvate-ferredoxin/flavodoxin oxidoreductase: RBXJA2T_04953. Alternatively: Pyruvate + CoA + Oxidized flavodoxin <=> Acetyl-CoA + CO2 + Reduced flavodoxin (R10866, EC 1.2.8.1). Catalysed by pyruvate-ferredoxin/flavodoxin oxidoreductase: RBXJA2T_04953.
4. Enzyme N6-(dihydrolipoyl)lysine => Enzyme N6-(lipoyl)lysine. Reaction R07618 (RBXJA2T_08013, RBXJA2T_08200), as in step 6 of reaction sequence 3.

Reaction sequence 8
1. L-Serine => O-Acetyl-L-serine. L-Serine + Acetyl-CoA <=> O-Acetyl-L-serine + CoA (R00586, EC 2.3.1.30). Catalysed by serine O-acetyltransferase: RBXJA2T_12487, RBXJA2T_14998.
2. O-Acetyl-L-serine + Hydrogen sulfide => L-Cysteine. O-Acetyl-L-serine + Hydrogen sulfide <=> L-Cysteine + Acetate (R00897, EC 2.5.1.47). Catalysed by cysteine synthase: RBXJA2T_14336, RBXJA2T_15003.

Reaction sequence 9
1. Acetyl-CoA <=> Acetyl phosphate. Acetyl-CoA + Orthophosphate <=> CoA + Acetyl phosphate (R00230, EC 2.3.1.8). Catalysed by phosphate acetyltransferase: RBXJA2T_01275, RBXJA2T_10581, RBXJA2T_13954, RBXJA2T_18473; phosphate acetyltransferase: RBXJA2T_00390.
2. Acetyl phosphate <=> Acetate. ATP + Acetate <=> ADP + Acetyl phosphate (R00315, EC 2.7.2.1). Catalysed by acetate kinase: RBXJA2T_10586, RBXJA2T_13949.

Reaction sequence 10
1. (S)-Malate <=> Pyruvate + CO2. (S)-Malate + NADP+ <=> Pyruvate + CO2 + NADPH + H+ (R00216, EC 1.1.1.40). Catalysed by malate dehydrogenase (oxaloacetate-decarboxylating)(NADP+): RBXJA2T_02882, RBXJA2T_06255.
2. Pyruvate => Phosphoenolpyruvate. ATP + Pyruvate + Orthophosphate <=> AMP + Phosphoenolpyruvate + Diphosphate (R00206, EC 2.7.9.1). Catalysed by pyruvate, orthophosphate dikinase: RBXJA2T_07403.

Reaction sequence 11 (genes listed for only part of it)
1. Acetyl-CoA <=> Pyruvate. Reaction R01196 (RBXJA2T_19416, RBXJA2T_19421, RBXJA2T_19411, RBXJA2T_04953), as in the alternative to steps 1-3 of reaction sequence 7. Alternatively: Reaction R10866 (RBXJA2T_04953), as in the alternative to steps 1-3 of reaction sequence 7.
2. Pyruvate => Phosphoenolpyruvate. ATP + Pyruvate + H2O <=> AMP + Phosphoenolpyruvate + Orthophosphate (R00199, EC 2.7.9.2). Catalysed by pyruvate, water dikinase: RBXJA2T_18086. Alternatively: Reaction R00206 (RBXJA2T_07403), as in step 2 of reaction sequence 10.
3. Phosphoenolpyruvate => Oxaloacetate. Orthophosphate + Oxaloacetate <=> H2O + Phosphoenolpyruvate + CO2 (R00345, EC 4.1.1.31). Catalysed by phosphoenolpyruvate carboxylase: RBXJA2T_10514, RBXJA2T_17554.
* Alternative to steps 2-3: Pyruvate => Oxaloacetate. ATP + Pyruvate + HCO3- <=> ADP + Orthophosphate + Oxaloacetate (R00344, EC 6.4.1.1). Catalysed by pyruvate carboxylase: RBXJA2T_17067.
4. Oxaloacetate <=> (S)-Malate. Reaction R00342 (RBXJA2T_09929), as in step 10 of reaction sequence 3.
5. (S)-Malate <=> Fumarate. Reaction R01082 (RBXJA2T_05893), as in step 9 of reaction sequence 3.
6. Fumarate <=> Succinate. Reaction R02164 (RBXJA2T_09909, RBXJA2T_09904, RBXJA2T_09919, RBXJA2T_09914, RBXJA2T_17047, RBXJA2T_17052, RBXJA2T_17057, RBXJA2T_17062), as in step 8 of reaction sequence 3.
7. Succinate <=> Succinyl-CoA. Reaction R00405 (RBXJA2T_09884, RBXJA2T_13514, sucC), as in step 7 of reaction sequence 3.
8. Succinyl-CoA <=> 2-Oxoglutarate. Reaction R01197. No gene is listed for this step.
9. 2-Oxoglutarate <=> Isocitrate. Reaction R00267 (RBXJA2T_10419), as in step 3 of reaction sequence 3.
10. Isocitrate => cis-Aconitate. Reaction R01900 (RBXJA2T_09939, RBXJA2T_01525), as in step 2 of reaction sequence 3.
11. cis-Aconitate => Citrate. Reaction R01325 (RBXJA2T_09939, RBXJA2T_01525), as in step 2 of reaction sequence 3.
12. Citrate => (3S)-Citryl-CoA. Reaction R01322. No gene is listed for this step.
13. (3S)-Citryl-CoA => Oxaloacetate + Acetyl-CoA. Reaction R00354. No gene is listed for this step.

Reaction sequence 12 (genes listed for only part of it)
1. beta-D-Glucose 6-phosphate => D-Glucono-1,5-lactone 6-phosphate. beta-D-Glucose 6-phosphate + NADP+ <=> D-Glucono-1,5-lactone 6-phosphate + NADPH + H+ (R02736, EC 1.1.1.363, 1.1.1.49). Catalysed by glucose-6-phosphate 1-dehydrogenase: RBXJA2T_00995. Alternatively: beta-D-Glucose 6-phosphate + NAD+ <=> D-Glucono-1,5-lactone 6-phosphate + NADH + H+ (R10907, EC 1.1.1.363). Catalysed by glucose-6-phosphate 1-dehydrogenase: RBXJA2T_00995.
2. D-Glucono-1,5-lactone 6-phosphate => 6-Phospho-D-gluconate. Reaction R02035. No gene is listed for this step.
3. 6-Phospho-D-gluconate => D-Ribulose 5-phosphate. Reaction R01528 or R10221. No gene is listed for this step.
4. D-Ribulose 5-phosphate <=> D-Xylulose 5-phosphate. Reaction R01529 (RBXJA2T_03196, RBXJA2T_18698), as in step 13 of reaction sequence 1.
5. From the product of step 3: D-Ribulose 5-phosphate <=> D-Ribose 5-phosphate. Reaction R01056 (RBXJA2T_00430), as in step 12 of reaction sequence 1.
6. D-Ribose 5-phosphate + D-Xylulose 5-phosphate <=> Sedoheptulose 7-phosphate + D-Glyceraldehyde 3-phosphate. Reaction R01641 (RBXJA2T_02652, RBXJA2T_18678), as in step 11 of reaction sequence 1.
7. Sedoheptulose 7-phosphate + D-Glyceraldehyde 3-phosphate <=> D-Erythrose 4-phosphate + D-Fructose 6-phosphate. Reaction R08575 (RBXJA2T_15378), as in step 9 of reaction sequence 1.
8. D-Erythrose 4-phosphate + D-Xylulose 5-phosphate <=> D-Fructose 6-phosphate + D-Glyceraldehyde 3-phosphate. Reaction R01067 (RBXJA2T_02652, RBXJA2T_18678), as in step 7 of reaction sequence 1.
9. D-Fructose 6-phosphate <=> alpha-D-Glucose 6-phosphate. Reaction R13199 (pgi), as in step 2 of reaction sequence 2.
10. alpha-D-Glucose 6-phosphate <=> beta-D-Glucose 6-phosphate (R02739, EC 5.3.1.9). Catalysed by glucose-6-phosphate isomerase: pgi.

Reaction sequence 13 (genes listed for only part of it)
1. Glycine => L-Serine. 5,10-Methylenetetrahydrofolate + Glycine + H2O <=> Tetrahydrofolate + L-Serine (R00945, EC 2.1.2.1). Catalysed by glycine hydroxymethyltransferase: RBXJA2T_10991.
2. L-Serine => Hydroxypyruvate. Reaction R00588. No gene is listed for this step.
3. Hydroxypyruvate => D-Glycerate. Reaction R01388. No gene is listed for this step.
4. D-Glycerate => 2-Phospho-D-glycerate. D-Glycerate + ATP <=> 2-Phospho-D-glycerate + ADP (R08572, EC 2.7.1.165). Catalysed by glycerate 2-kinase: RBXJA2T_03838.
5. 2-Phospho-D-glycerate <=> Phosphoenolpyruvate. Reaction R00658 (RBXJA2T_12387), as in step 9 of reaction sequence 2.
6. Phosphoenolpyruvate => Oxaloacetate. Reaction R00345 (RBXJA2T_10514, RBXJA2T_17554), as in step 3 of reaction sequence 11.
7. Oxaloacetate <=> (S)-Malate. Reaction R00342 (RBXJA2T_09929), as in step 10 of reaction sequence 3.
8. (S)-Malate => L-Malyl-CoA. Reaction R01256. No gene is listed for this step.
9. L-Malyl-CoA <=> Glyoxylate. Reaction R00473. No gene is listed for this step.
10. Glyoxylate => Glycine. Reaction R00588. No gene is listed for this step.

Reaction sequence 14 (genes listed for only part of it)
1. D-Gluconic acid => 2-Dehydro-3-deoxy-D-gluconate. Reaction R01538. No gene is listed for this step.
2. 2-Dehydro-3-deoxy-D-gluconate => 2-Dehydro-3-deoxy-6-phospho-D-gluconate. ATP + 2-Dehydro-3-deoxy-D-gluconate <=> ADP + 2-Dehydro-3-deoxy-6-phospho-D-gluconate (R01541, EC 2.7.1.45). Catalysed by 2-dehydro-3-deoxygluconokinase: RBXJA2T_01340.
3. 2-Dehydro-3-deoxy-6-phospho-D-gluconate <=> D-Glyceraldehyde 3-phosphate + Pyruvate (R05605, EC 4.1.2.14). Catalysed by 2-dehydro-3-deoxyphosphogluconate aldolase / (4S)-4-hydroxy-2-oxoglutarate aldolase: RBXJA2T_14891.
4. D-Glyceraldehyde 3-phosphate <=> 3-Phospho-D-glyceroyl phosphate. Reaction R01061 (RBXJA2T_02647), as in step 3 of reaction sequence 1.
5. 3-Phospho-D-glyceroyl phosphate <=> 3-Phospho-D-glycerate. Reaction R01512 (RBXJA2T_06250), as in step 2 of reaction sequence 1.

Reaction sequence 15 (genes listed for only part of it)
1. Propanoyl-CoA => (S)-Methylmalonyl-CoA. ATP + Propanoyl-CoA + HCO3- <=> ADP + Orthophosphate + (S)-Methylmalonyl-CoA (R01859, EC 6.4.1.3). Catalysed by propionyl-CoA carboxylase alpha subunit: RBXJA2T_03391; propionyl-CoA carboxylase beta subunit: RBXJA2T_09859.
2. (S)-Methylmalonyl-CoA => (R)-Methylmalonyl-CoA. Reaction R02765. No gene is listed for this step.
3. (R)-Methylmalonyl-CoA <=> Succinyl-CoA (R00833, EC 5.4.99.2). Catalysed by methylmalonyl-CoA mutase: RBXJA2T_09869.

Further reactions
* Acetyl-CoA => Malonyl-CoA. ATP + Acetyl-CoA + HCO3- <=> ADP + Orthophosphate + Malonyl-CoA (R00742, EC 6.4.1.2). Catalysed by acetyl-CoA carboxylase, biotin carboxylase subunit: RBXJA2T_11763; acetyl-CoA carboxylase carboxyl transferase subunit alpha: RBXJA2T_10474; acetyl-CoA carboxylase carboxyl transferase subunit beta: RBXJA2T_00954; acetyl-CoA carboxylase biotin carboxyl carrier protein: RBXJA2T_11768.
* Crotonoyl-CoA <=> (S)-3-Hydroxybutanoyl-CoA. (S)-3-Hydroxybutanoyl-CoA <=> Crotonoyl-CoA + H2O (R03026, EC 4.2.1.150). Catalysed by short-chain-enoyl-CoA hydratase: RBXJA2T_16097.
* (S)-3-Hydroxybutanoyl-CoA <=> Acetoacetyl-CoA. (S)-3-Hydroxybutanoyl-CoA + NAD+ <=> Acetoacetyl-CoA + NADH + H+ (R01975, EC 1.1.1.35). Catalysed by 3-hydroxyacyl-CoA dehydrogenase: RBXJA2T_08885, RBXJA2T_15673.
* Acetoacetyl-CoA <=> Acetyl-CoA. 2 Acetyl-CoA <=> CoA + Acetoacetyl-CoA (R00238, EC 2.3.1.9). Catalysed by acetyl-CoA C-acetyltransferase: RBXJA2T_02991, RBXJA2T_08245, RBXJA2T_08415.
* Acetoacetyl-CoA <=> (R)-3-Hydroxybutanoyl-CoA. (R)-3-Hydroxybutanoyl-CoA + NADP+ <=> Acetoacetyl-CoA + NADPH + H+ (R01977, EC 1.1.1.36). Catalysed by acetoacetyl-CoA reductase: fabG (RBXJA2T_08250).
* D-Ribulose 1,5-bisphosphate => 2-Phosphoglycolate + 3-Phospho-D-glycerate. D-Ribulose 1,5-bisphosphate + Oxygen <=> 3-Phospho-D-glycerate + 2-Phosphoglycolate (R03140, EC 4.1.1.39). Catalysed by ribulose-bisphosphate carboxylase large chain: rbcL; ribulose-bisphosphate carboxylase small chain: RBXJA2T_00360, RBXJA2T_18703.
* Acetate => Acetyl-CoA. ATP + Acetate + CoA <=> AMP + Diphosphate + Acetyl-CoA (R00235, EC 6.2.1.1). Catalysed by acetyl-CoA synthetase: RBXJA2T_05853, RBXJA2T_05903.
* Formate + Tetrahydrofolate => 10-Formyltetrahydrofolate. Tetrahydrofolate + Formate + ATP <=> ADP + Orthophosphate + 10-Formyltetrahydrofolate (R00943, EC 6.3.4.3). Catalysed by formate--tetrahydrofolate ligase: RBXJA2T_03698.
* 10-Formyltetrahydrofolate => 5,10-Methenyltetrahydrofolate. 5,10-Methenyltetrahydrofolate + H2O <=> 10-Formyltetrahydrofolate + H+ (R01655, EC 3.5.4.9). Catalysed by methylenetetrahydrofolate dehydrogenase (NADP+) / methenyltetrahydrofolate cyclohydrolase: RBXJA2T_04813.
* 5,10-Methenyltetrahydrofolate => 5,10-Methylenetetrahydrofolate. 5,10-Methylenetetrahydrofolate + NADP+ <=> 5,10-Methenyltetrahydrofolate + NADPH (R01220, EC 1.5.1.5). Catalysed by methylenetetrahydrofolate dehydrogenase (NADP+) / methenyltetrahydrofolate cyclohydrolase: RBXJA2T_04813.
* 5,10-Methylenetetrahydrofolate => 5-Methyltetrahydrofolate. 5-Methyltetrahydrofolate + NAD+ <=> 5,10-Methylenetetrahydrofolate + NADH + H+ (R07168, EC 1.5.1.54). Catalysed by methylenetetrahydrofolate reductase (NADH): RBXJA2T_17796.
* Propanoyl-CoA => Propenoyl-CoA. Electron-transferring flavoprotein + Propanoyl-CoA <=> Reduced electron-transferring flavoprotein + Propenoyl-CoA (R04432, EC 1.3.8.1). Catalysed by butyryl-CoA dehydrogenase: RBXJA2T_05028.
* 3-Oxopropanoate => Acetyl-CoA. 3-Oxopropanoate + CoA + NAD+ <=> Acetyl-CoA + CO2 + NADH + H+ (R00705, EC 1.2.1.18, 1.2.1.27). Catalysed by malonate-semialdehyde dehydrogenase (acetylating) / methylmalonate-semialdehyde dehydrogenase: RBXJA2T_05303.
* 3-Oxopropanoate => Acetyl-CoA. 3-Oxopropanoate + CoA + NADP+ <=> Acetyl-CoA + CO2 + NADPH + H+ (R00706, EC 1.2.1.18). Catalysed by malonate-semialdehyde dehydrogenase (acetylating) / methylmalonate-semialdehyde dehydrogenase: RBXJA2T_05303.
* 6-Phospho-D-gluconate => 2-Dehydro-3-deoxy-6-phospho-D-gluconate. 6-Phospho-D-gluconate <=> 2-Dehydro-3-deoxy-6-phospho-D-gluconate + H2O (R02036, EC 4.2.1.12). Catalysed by phosphogluconate dehydratase: RBXJA2T_14896.
* D-Ribose 5-phosphate <=> 5-Phospho-alpha-D-ribose 1-diphosphate. ATP + D-Ribose 5-phosphate <=> AMP + 5-Phospho-alpha-D-ribose 1-diphosphate (R01049, EC 2.7.6.1). Catalysed by ribose-phosphate pyrophosphokinase: RBXJA2T_00155, RBXJA2T_15528.
* 2-Oxoglutarate <=> L-Glutamate. L-Glutamate + NADP+ + H2O <=> 2-Oxoglutarate + Ammonia + NADPH + H+ (R00248, EC 1.4.1.3). Catalysed by glutamate dehydrogenase (NAD(P)+): RBXJA2T_05163.
* (Z)-But-2-ene-1,2,3-tricarboxylate <=> (2S,3R)-3-Hydroxybutane-1,2,3-tricarboxylate. (2S,3R)-3-Hydroxybutane-1,2,3-tricarboxylate <=> (Z)-But-2-ene-1,2,3-tricarboxylate + H2O (R04425, EC 4.2.1.99). Catalysed by aconitate hydratase 2 / 2-methylisocitrate dehydratase: RBXJA2T_09939; aconitate hydratase A / 2-methylisocitrate dehydratase: RBXJA2T_01525.
* Succinate semialdehyde <=> 4-Hydroxybutanoic acid. 4-Hydroxybutanoic acid + NAD+ <=> Succinate semialdehyde + NADH + H+ (R01644, EC 1.1.1.61). Catalysed by 4-hydroxybutyrate dehydrogenase: RBXJA2T_08555.
* Butanoyl-CoA => Crotonoyl-CoA. Butanoyl-CoA + FAD <=> FADH2 + Crotonoyl-CoA (R01175, EC 1.3.8.1). Catalysed by butyryl-CoA dehydrogenase: RBXJA2T_05028.
* 2-Oxoglutarate => Succinyl-CoA. 2-Oxoglutarate + CoA + NAD+ <=> Succinyl-CoA + CO2 + NADH + H+ (R08549, EC 1.2.1.105). Catalysed by 2-oxoglutarate dehydrogenase E1 component: sucA; dihydrolipoyl dehydrogenase: RBXJA2T_08013, RBXJA2T_08200; 2-oxoglutarate dehydrogenase E2 component (dihydrolipoamide succinyltransferase): RBXJA2T_08003.
* alpha-D-Glucose 6-phosphate <=> beta-D-Fructose 6-phosphate (R02740, EC 5.3.1.9). Catalysed by glucose-6-phosphate isomerase: pgi.
* L-Serine => Ammonia + Pyruvate. L-Serine <=> Pyruvate + Ammonia (R00220, EC 4.3.1.17, 4.3.1.19). Catalysed by L-serine dehydratase: RBXJA2T_12887; threonine dehydratase: RBXJA2T_01140, RBXJA2T_05078, RBXJA2T_05513.
* Ammonia => Carbamoyl phosphate. ATP + Ammonia + HCO3- <=> ADP + Carbamoyl phosphate + H2O (R00150, EC 2.7.2.2). Catalysed by carbamate kinase: RBXJA2T_15603.
* Formate => CO2. Formate + NAD+ <=> H+ + CO2 + NADH (R00519, EC 1.17.1.9). Catalysed by formate dehydrogenase major subunit: RBXJA2T_07255, RBXJA2T_07260, RBXJA2T_17479; formate dehydrogenase iron-sulfur subunit: RBXJA2T_07250, RBXJA2T_17474; formate dehydrogenase subunit delta: RBXJA2T_17484; formate dehydrogenase subunit gamma: RBXJA2T_07245, RBXJA2T_17469.
* Formaldehyde => Formate. S-Formylglutathione + H2O <=> Formate + Glutathione (R00527, EC 3.1.2.12). Catalysed by S-formylglutathione hydrolase: RBXJA2T_07225.
* Formaldehyde => Formate. S-(Hydroxymethyl)glutathione + NAD+ <=> S-Formylglutathione + NADH + H+ (R06983, EC 1.1.1.284). Catalysed by S-(hydroxymethyl)glutathione dehydrogenase / alcohol dehydrogenase: RBXJA2T_07220.
* Links beta-D-Glucose and D-Glucono-1,5-lactone. beta-D-Glucose + NAD+ <=> D-Glucono-1,5-lactone + NADH + H+ (R01520, EC 1.1.1.47). Catalysed by glucose 1-dehydrogenase: RBXJA2T_14881.
* Links beta-D-Glucose and D-Glucono-1,5-lactone. beta-D-Glucose + NADP+ <=> D-Glucono-1,5-lactone + NADPH + H+ (R01521, EC 1.1.1.47). Catalysed by glucose 1-dehydrogenase: RBXJA2T_14881.

The pathway described above: Carbon metabolism - Rubrivivax benzoatilyticus
KEGG pathway rbn01200
Class: Pathway map

Modules complete in this genome
* Serine biosynthesis, glycerate-3P => serine (M00020)
* Cysteine biosynthesis, serine => cysteine (M00021)
* Citrate cycle, first carbon oxidation, oxaloacetate => 2-oxoglutarate (M00010)
* Citrate cycle, second carbon oxidation, 2-oxoglutarate => oxaloacetate (M00011)
* Glyoxylate cycle (M00012)
* Glycolysis, core module involving three-carbon compounds (M00002)
* PRPP biosynthesis, ribose-5P => PRPP (M00005)
* Glycolysis (Embden-Meyerhof pathway), glucose => pyruvate (M00001)
* Pentose phosphate pathway, non-oxidative phase, fructose-6P => ribose-5P (M00007)
* Citrate cycle (TCA cycle, Krebs cycle) (M00009)
* Glycine cleavage system (M00621)
* Phosphate acetyltransferase-acetate kinase pathway, acetyl-CoA => acetate (M00579)
* CAM (Crassulacean acid metabolism), dark (M00168)
* Pyruvate oxidation, pyruvate => acetyl-CoA (M00307)
* Reductive pentose phosphate cycle (Calvin cycle) (M00165)
* CAM (Crassulacean acid metabolism), light (M00169)
